Unassigned in Listeria monocytogenes
Subsystem of Listeria_monocytogenes_Finland_1988 (opencobra/cobratoolbox), a genome-scale metabolic model of Listeria monocytogenes. It holds 3 reactions and 3 genes.

reaction | equation | compartment | EC | gene rule | PMID
r0339: ATP:(R)-glycerate 3-phosphotransferase Glycine, serine and threonine metabolism EC:2.7.1.31 | ATP + D-glycerate => H+ + ADP + 3-Phospho-D-glycerate | cytosol | - | 393127.9.peg.2795 or 393127.9.peg.2707 | -
r0422: Isocitrate:NADP+ oxidoreductase (decarboxylating) Citrate cycle (TCA cycle) EC:1.1.1.42 | NADP+ + Isocitrate <=> H+ + NADPH + oxalatosuccinate(3-) | cytosol | 1.1.1.42 | 393127.9.peg.1575 | -
r0082: Oxalosuccinate:NADP+ oxidoreductase (decarboxylating) Citrate cycle (TCA cycle) EC:1.1.1.42 | H+ + oxalatosuccinate(3-) => CO2 + 2-Oxoglutarate | cytosol | 1.1.1.42 | 393127.9.peg.1575 | -

Genes: 393127.9.peg.1575, 393127.9.peg.2795, 393127.9.peg.2707